One subsystem of AGORA2 Lactobacillus paracasei Lc 10, a genome-scale metabolic model of Lactobacillus paracasei Lc 10, version 2.01: 10 reactions and 10 genes.
Reactions are grouped by the subsystem they have in other AGORA2 strains.

- 2-Dehydropantoate <-> 3-methyl-2-oxobutanoate + formaldehyde in the cytoplasm. 2 dehydropantoate formaldehyde lyase 3 methyl 2 oxobutanoate forming, encoded by LCALC10_RS05275.
- apoprotein + Coenzyme A -> acyl carrier protein + proton + adenosine 3,5-bismonophosphate(4-) in the cytoplasm. acyl-carrier protein synthase (EC 2.7.8.7), encoded by LCALC10_RS01820 or LCALC10_RS02765 or WP_032770001.1.
- 2-Dehydropantoate + proton + Nicotinamide adenine dinucleotide phosphate - reduced -> Nicotinamide adenine dinucleotide phosphate + (R)-Pantoate in the cytoplasm. 2-dehydropantoate 2-reductase (EC 1.1.1.169), encoded by 1051655.5.1441.peg.
- ATP + (R)-Pantothenate -> D-4-Phosphopantothenate + ADP + proton in the cytoplasm. Pantothenate Kinase (EC 2.7.1.33), encoded by 1051655.5.1930_7.peg.
- D-4-Phosphopantothenate + ATP + L-cysteine -> N-((R)-4-Phosphopantothenoyl)-L-cysteine + AMP + proton + Diphosphate in the cytoplasm. Phosphopantothenate-Cysteine Ligase (EC 6.3.2.-, 6.3.2.5), encoded by LCALC10_RS05845.
- N-((R)-4-Phosphopantothenoyl)-L-cysteine + proton -> Carbon dioxide + Pantetheine 4-phosphate in the cytoplasm. Phosphopantothenoylcysteine Decarboxylase (EC 4.1.1.36), encoded by 1051655.5.1626.peg.
- ATP + proton + Pantetheine 4-phosphate -> Dephospho-CoA + Diphosphate in the cytoplasm. Phosphopantetheine Adenylyltransferase (Ec 2.7.7.3), encoded by 1051655.5.1318_15.peg.
- ATP + Dephospho-CoA -> ADP + Coenzyme A + proton in the cytoplasm. Dephospho Coenzyme A Kinase (EC 2.7.1.24), encoded by 1051655.5.1710_12.peg.
- ATP + pantetheine <-> ADP + proton + Pantetheine 4-phosphate in the cytoplasm. ATP:Pantothenate 4-Phosphotransferase (EC 2.7.1.33), encoded by 1051655.5.1930_7.peg.
- D-4-Phosphopantothenate + CTP + L-cysteine -> N-((R)-4-Phosphopantothenoyl)-L-cysteine + CMP + proton + Diphosphate in the cytoplasm. (R)-4-Phosphopantothenate:L-Cysteine Ligase Ec:6.3.2.5, encoded by 1051655.5.1626.peg.

Genes: LCALC10_RS05275, LCALC10_RS01820, LCALC10_RS02765, WP_032770001.1, 1051655.5.1710_12.peg, 1051655.5.1441.peg, 1051655.5.1930_7.peg, 1051655.5.1626.peg, LCALC10_RS05845, 1051655.5.1318_15.peg

Subsystem: CoA synthesis